AGORA2 Escherichia coli 2749250: Terpenoid backbone biosynthesis
Organism: Escherichia coli 2749250
20 reactions and 17 genes.

reaction | equation | compartment | EC | gene rule | PMID
1-deoxy-D-xylulose 5-phosphate synthase | Glyceraldehyde 3-phosphate + H+ + Pyruvate -> CO2 + 1-deoxy-D-xylulose 5-phosphate | cytosol | 4.1.3.37 | 1116011.3.442.peg | -
1-deoxy-D-xylulose reductoisomerase, reversible | 1-deoxy-D-xylulose 5-phosphate + H+ + NADPH <-> 2-C-methyl-D-erythritol 4-phosphate + NADP+ | cytosol | 1.1.1.267 | EC2749250_RS22995 or WP_001613827.1 | -
2-C-methyl-D-erythritol 4-phosphate cytidylyltransferase | 2-C-methyl-D-erythritol 4-phosphate + CTP + H+ -> 4-(cytidine 5-diphospho)-2-C-methyl-D-erythritol + Diphosphate | cytosol | 2.7.7.60 | EC2749250_RS09260 or WP_000246138.1 | -
4-(cytidine 5-diphospho)-2-C-methyl-D-erythritol kinase | 4-(cytidine 5-diphospho)-2-C-methyl-D-erythritol + ATP -> 2-phospho-4-(cytidine 5-diphospho)-2-C-methyl-D-erythritol + ADP + H+ | cytosol | 2.7.1.148 | EC2749250_RS17465 | -
2-C-methyl-D-erythritol 2,4-cyclodiphosphate synthase | 2-phospho-4-(cytidine 5-diphospho)-2-C-methyl-D-erythritol -> 2-C-methyl-D-erythritol 2,4-cyclodiphosphate + CMP | cytosol | 4.6.1.12 | EC2749250_RS09265 or WP_001219251.1 | -
2C-methyl-D-erythritol 2,4 cyclodiphosphate dehydratase | 2-C-methyl-D-erythritol 2,4-cyclodiphosphate + NADH -> 1-hydroxy-2-methyl-2-(E)-butenyl 4-diphosphate + H2O + NAD+ | cytosol | 1.17.7.1 | EC2749250_RS10525 | -
1-hydroxy-2-methyl-2-(E)-butenyl 4-diphosphate reductase (dmpp) | 1-hydroxy-2-methyl-2-(E)-butenyl 4-diphosphate + H+ + NADH -> Dimethylallyl diphosphate + H2O + NAD+ | cytosol | 1.17.1.2 | EC2749250_RS23680 or WP_001501017.1 | -
Dimethylallyl-diphosphate:aspulvinone-E dimethylallyltransferase | Aspulvinone E + 2 Dimethylallyl diphosphate <-> Aspulvinone H + 2 Diphosphate | cytosol | - | EC2749250_RS03435 | -
4-hydroxy-3-methylbut-2-enyl diphosphate reductase (NADP), reversible | 1-hydroxy-2-methyl-2-(E)-butenyl 4-diphosphate + H+ + NADPH <-> Dimethylallyl diphosphate + H2O + NADP+ | cytosol | 1.17.1.2 | WP_001501017.1 or EC2749250_RS23680 | -
dimethylallyl-diphosphate:leachianone-G 2-dimethylallyltransferase | Dimethylallyl diphosphate + Leachianone G <-> Diphosphate + Sophoraflavanone G | cytosol | - | EC2749250_RS02800 | -
dimethylallyl-diphosphate:naringenin 8-dimethylallyltransferase | Dimethylallyl diphosphate + Naringenin <-> Flavaprenin + Diphosphate | cytosol | - | WP_001731671.1 or EC2749250_RS03935 | -
1-hydroxy-2-methyl-2-(E)-butenyl 4-diphosphate reductase (ipdp) | 1-hydroxy-2-methyl-2-(E)-butenyl 4-diphosphate + H+ + NADH -> H2O + Isopentenyl diphosphate + NAD+ | cytosol | 1.17.1.2 | WP_001501017.1 or EC2749250_RS23680 | -
geranylgeranyltranstransferase | 2-trans,6-trans,10-trans-geranylgeranyl diphosphate(3-) + Isopentenyl diphosphate -> all-trans-Pentaprenyl diphosphate + Diphosphate | cytosol | 2.5.1.81 | EC2749250_RS06725 | -
trans-pentaprenyltranstransferase | Isopentenyl diphosphate + all-trans-Pentaprenyl diphosphate -> all-trans-Hexaprenyl diphosphate + Diphosphate | cytosol | 2.5.1.90 | EC2749250_RS06725 | -
trans-hexaprenyltranstransferase | all-trans-Hexaprenyl diphosphate + Isopentenyl diphosphate -> all-trans-Heptaprenyl diphosphate + Diphosphate | cytosol | 2.5.1.30 | EC2749250_RS06725 | -
all-trans-Heptaprenyltransferase | all-trans-Heptaprenyl diphosphate + Isopentenyl diphosphate -> all-trans-Octaprenyl diphosphate + Diphosphate | cytosol | 2.5.1.90 | EC2749250_RS06725 | -
prenyl transferase | Farnesyl diphosphate + 4 Isopentenyl diphosphate -> all-trans-Heptaprenyl diphosphate + 4 Diphosphate | cytosol | 2.5.1.30 | - | -
isopentenyl-diphosphateNAD(P)+ oxidoreductase | 1-hydroxy-2-methyl-2-(E)-butenyl 4-diphosphate + H+ + NADPH -> H2O + Isopentenyl diphosphate + NADP+ | cytosol | 1.17.1.2 | EC2749250_RS23680 or WP_001501017.1 | -
S-prenyl-L-cysteine:oxygen oxidoreductase | H2O + O2 + Prenyl-L-cysteine -> L-cysteine + Hydrogen peroxide + Prenal | cytosol | - | WP_001355799.1 | -
solanesyl-diphosphate:4-hydroxybenzoate nonaprenyltransferase | 4-hydroxybenzoate + all-trans-Nonaprenyl diphosphate; solanesyl diphosphate <-> Nonaprenyl-4-hydroxybenzoate + Diphosphate | cytosol | - | EC2749250_RS03435 | -